AGORA2 Escherichia coli DEC4D: Glutamate metabolism
Organism: Escherichia coli DEC4D
11 reactions and 21 genes.

reaction | equation | compartment | EC | gene rule | PMID
GLUHL: D-Glutamate hydro-lyase (cyclizing) | D-Glutamate <=> 5-Oxo-D-proline + Water | cytosol | - | BC60_RS09835 | -
GLUR: glutamate racemase | D-Glutamate <=> L-glutamate | cytosol | 5.1.1.3 | (WP_000201819.1 or BC60_RS02835) or (BC60_RS03660 or WP_001160654.1) | -
ABTAr: 4-aminobutyrate transaminase | 4-Aminobutanoate + 2-Oxoglutarate <=> L-glutamate + Succinic semialdehyde | cytosol | 2.6.1.19 | BC60_RS09615 or BC60_RS15615 | -
G1PT: ATP:L-glutamate 1-phosphotransferase | ATP + L-glutamate + proton <=> ADP + L-Glutamyl 1-phosphate | cytosol | - | WP_001301560.1 or BC60_RS08295 | -
GLNS: Glutamine Synthetase | ATP + L-glutamate + Ammonium => ADP + L-glutamine + proton + hydrogenphosphate | cytosol | 6.3.1.2 | WP_001271717.1 or BC60_RS03365 | -
GLUN: glutaminase | L-glutamine + Water => L-glutamate + Ammonium | cytosol | 1.4.1.13, 1.4.7.1, 3.5.1.2, 3.5.1.38, 4.3.3.6, 6.3.4.2, 6.3.5.2, 6.3.5.4, 6.3.5.5 | BC60_RS16605 or BC60_RS22570 | -
GLUDC: Glutamate Decarboxylase | L-glutamate + proton => 4-Aminobutanoate + Carbon dioxide | cytosol | 4.1.1.15 | BC60_RS05285 or (WP_000978640.1 or WP_001295380.1) | -
GLUDy: glutamate dehydrogenase (NADP) | L-glutamate + Water + Nicotinamide adenine dinucleotide phosphate <=> 2-Oxoglutarate + proton + Nicotinamide adenine dinucleotide phosphate - reduced + Ammonium | cytosol | 1.4.1.4 | BC60_RS14285 | -
GLUOX: L-Glutamate:NADP+ oxidoreductase (transaminating) | 2 L-glutamate + Nicotinamide adenine dinucleotide phosphate <=> 2-Oxoglutarate + L-glutamine + proton + Nicotinamide adenine dinucleotide phosphate - reduced | cytosol | 1.4.1.13 | (BC60_RS09780 or BC60_RS06860) and BC60_RS06865 | -
P5CD: 1-pyrroline-5-carboxylate dehydrogenase | 1-Pyrroline-5-carboxylate + 2 Water + Nicotinamide adenine dinucleotide => L-glutamate + proton + Nicotinamide adenine dinucleotide - reduced | cytosol | 1.5.1.12 | BC60_RS19355 | -
PUTA3: 1-pyrroline-5-carboxylate dehydrogenase | L-Glutamate 5-semialdehyde + Water + Nicotinamide adenine dinucleotide => L-glutamate + 2 proton + Nicotinamide adenine dinucleotide - reduced | cytosol | 1.5.1.12 | BC60_RS19355 | -